Carbohydrate Metabolism in an organism or community that the file does not name
Subsystem of GCF_001421785 (apachecolab/GEM-Generation-Pipeline), a genome-scale metabolic model of an organism or community that the file does not name. It holds 3 reactions and 2 genes.
The model file names no subsystems; reactions are grouped by the subsystem or pathway that their identifiers have in BiGG, VMH, KEGG or MetaCyc, so a group may be only a fragment of its pathway.

reaction | equation | compartment | EC | gene rule | PMID
N-acetyl-D-mannosamine kinase | N-Acetyl-D-mannosamine + ATP -> N-Acetyl-D-mannosamine 6-phosphate + ADP + H+ | cytosol | - | WP_056424874.1 | -
Gluconokinase | ATP + D-Gluconate -> 6-Phospho-D-gluconate + ADP + H+ | cytosol | - | - | -
Aldose 1-epimerase | Alpha D-glucose <-> D-Glucose | cytosol | 5.1.3.3 | WP_056423387.1 | -

Genes: WP_056424874.1, WP_056423387.1